One subsystem of AGORA2 Escherichia coli KTE126, a genome-scale metabolic model of Escherichia coli KTE126, version 2.01: 7 reactions and 8 genes.

1. CMP-N-acetylneuraminate:alpha-N-acetylneuraminyl-2,3-beta-D-galactoside alpha-2,8-N-acetylneuraminyltransferase
   CMP-N-acetyl-beta-neuraminate(2-) + alpha-N-acetylneuraminosyl-(2->3)-beta-D-galactosyl-(1->4)-beta-D-glucosylceramide(1-) <-> CMP + GD3 + H+  (cytosol)
   Genes: WP_000347214.1 or A1YC_RS15535

2. CMP-N-acetylneuraminate:alpha-N-acetylneuraminyl-2,3-beta-D-galactoside alpha-2,8-N-acetylneuraminyltransferase
   alpha-N-Acetylneuraminyl-2,3-beta-D-galactosyl-R + CMP-N-acetyl-beta-neuraminate(2-) <-> alpha-N-Acetylneuraminyl-2,8-alpha-N-acetylneuraminyl-2,3-beta-D- galactosyl-R + CMP + H+  (cytosol)
   Genes: WP_000347214.1 or A1YC_RS15535

3. Acylneuraminyl hydrolase
   N-acetylneuraminate + GT1b <-> GQ1 + H2O  (cytosol)
   Genes: WP_000871488.1

4. Acylneuraminyl hydrolase
   N-acetylneuraminate + D-galactosyl-N-acylsphingosine + H+ <-> N-Acetylneuraminyl-Galactosylceramide + H2O  (cytosol)
   Genes: WP_000871488.1

5. beta-L-galactose-1-phosphate phosphohydrolase
   D-galactopyranose 1-phosphate + H2O <-> L-Galactose + phosphate  (cytosol)
   Genes: WP_001298457.1

6. D-Galactosyl-N-acetyl-D-galactosaminyl-(N-acetylneuraminyl)-D- galactosyl-D-glucosylceramide galactohydrolase
   ganglioside GM1 + H2O <-> N-Acetyl-D-galactosaminyl-1,4-beta-N-acetylneuraminyl-2,3-alpha-D- galactosyl-1,4-beta-D-glucosylceramide + D-Galactose  (cytosol)
   Genes: A1YC_RS15840 or WP_001552501.1

7. UDP-alpha-D-galactose:D-galactosyl-(1->4)-beta-D-glucosyl-R 3-beta-galactosyltransferase
   D-Galactosyl-1,4-beta-D-glucosyl-R + UDP-D-galactose(2-) <-> D-Galactosyl-1,3-beta-D-galactosyl-1,4-beta-D-glucosyl-R + H+ + UDP  (cytosol)
   Genes: A1YC_RS20380 or WP_000139678.1

Subsystem: N-glycan degradation